One subsystem of P1_H8 (Mvgnu/glyclact), a genome-scale metabolic model of an organism or community that the file does not name: 8 reactions and 15 genes.
The model file names no subsystems; reactions are grouped by the subsystem or pathway that their identifiers have in BiGG, VMH, KEGG or MetaCyc, so a group may be only a fragment of its pathway.

1. Alanine racemase, EC 5.1.1.1
   L-Alanine <-> D-Alanine  (cytosol)
   Genes: BDPDOBOL_00501 or BDPDOBOL_01298 or BDPDOBOL_03463

2. D-Amino acid dehydrogenase, EC 1.4.99.1
   D-Alanine + FAD + H2O -> FADH2 + Ammonium + Pyruvate  (cytosol)
   Genes: BDPDOBOL_00500

3. L-alanine transaminase, EC 2.6.1.2
   2-Oxoglutarate + L-Alanine <-> L-Glutamate + Pyruvate  (cytosol)
   Genes: BDPDOBOL_00012 or BDPDOBOL_00069 or BDPDOBOL_00817

4. Aspartate transaminase, EC 2.6.1.1
   2-Oxoglutarate + L-Aspartate <-> L-Glutamate + Oxaloacetate  (cytosol)
   Genes: BDPDOBOL_01979 or BDPDOBOL_03088 or BDPDOBOL_03462

5. L-asparaginase, EC 3.5.1.1, 3.5.1.38, 3.5.5.4
   L-Asparagine + H2O -> L-Aspartate + Ammonium  (cytosol)
   Genes: BDPDOBOL_02393 or BDPDOBOL_03186

6. Asparagine synthase (glutamine-hydrolysing), EC 6.3.5.4
   L-Aspartate + ATP + L-Glutamine + H2O -> AMP + L-Asparagine + L-Glutamate + H+ + Diphosphate  (cytosol)
   Genes: BDPDOBOL_04140

7. Asparagine synthetase, EC 6.3.1.1, 6.3.5.4
   L-Aspartate + ATP + Ammonium -> AMP + L-Asparagine + H+ + Diphosphate  (cytosol)
   Genes: BDPDOBOL_02806 or BDPDOBOL_04140

8. L-aspartase, EC 4.3.1.1
   L-Aspartate -> Fumarate + Ammonium  (cytosol)
   Genes: BDPDOBOL_04324

Subsystem: Alanine and Aspartate Metabolism